Pathway: Valine, leucine and isoleucine biosynthesis - Paenibacillus sp. IHB B 3084
KEGG pathway paih00290
Organism: Paenibacillus sp. IHB B 3084 (Prokaryotes > Bacteria > Bacilli > Paenibacillus)
Projected from a reference pathway through KEGG orthologs, so not all of it need apply to this organism.
Class: Metabolism > Amino acid metabolism

[Valine/isoleucine biosynthesis, pyruvate => valine / 2-oxobutanoate => isoleucine (module M00019, complete in this genome)]
(1) Pyruvate => (S)-2-Acetolactate. (S)-2-Acetolactate + CO2 <=> 2 Pyruvate (R00226, EC 2.2.1.6). Catalysed by acetolactate synthase I/II/III large subunit: ASL14_00620, ASL14_04125, ASL14_11495; acetolactate synthase I/III small subunit: ASL14_04120.
(2) (S)-2-Acetolactate <=> 3-Hydroxy-3-methyl-2-oxobutanoic acid (R05071, EC 1.1.1.86). Catalysed by ketol-acid reductoisomerase: ASL14_04115.
(3) 3-Hydroxy-3-methyl-2-oxobutanoic acid <=> (R)-2,3-Dihydroxy-3-methylbutanoate. (R)-2,3-Dihydroxy-3-methylbutanoate + NADP+ <=> 3-Hydroxy-3-methyl-2-oxobutanoic acid + NADPH + H+ (R04440, EC 1.1.1.86). Catalysed by ketol-acid reductoisomerase: ASL14_04115.
Alternative to steps 2-3: (S)-2-Acetolactate => (R)-2,3-Dihydroxy-3-methylbutanoate. (R)-2,3-Dihydroxy-3-methylbutanoate + NADP+ <=> (S)-2-Acetolactate + NADPH + H+ (R04439, EC 1.1.1.86). Catalysed by ketol-acid reductoisomerase: ASL14_04115.
(4) (R)-2,3-Dihydroxy-3-methylbutanoate => 3-Methyl-2-oxobutanoic acid. (R)-2,3-Dihydroxy-3-methylbutanoate <=> 3-Methyl-2-oxobutanoic acid + H2O (R04441, EC 4.2.1.9). Catalysed by dihydroxy-acid dehydratase: ASL14_19415.
(5) 3-Methyl-2-oxobutanoic acid => L-Valine. L-Valine + 2-Oxoglutarate <=> 3-Methyl-2-oxobutanoic acid + L-Glutamate (R01214, EC 2.6.1.42). Catalysed by branched-chain amino acid aminotransferase: ASL14_18560.
(6) New starting compound: 2-Oxobutanoate => (S)-2-Aceto-2-hydroxybutanoate. Pyruvate + 2-Oxobutanoate <=> (S)-2-Aceto-2-hydroxybutanoate + CO2 (R08648, EC 2.2.1.6). Catalysed by acetolactate synthase I/II/III large subunit: ASL14_00620, ASL14_04125, ASL14_11495; acetolactate synthase I/III small subunit: ASL14_04120.
(7) (S)-2-Aceto-2-hydroxybutanoate <=> (R)-3-Hydroxy-3-methyl-2-oxopentanoate (R05069, EC 1.1.1.86). Catalysed by ketol-acid reductoisomerase: ASL14_04115.
(8) (R)-3-Hydroxy-3-methyl-2-oxopentanoate <=> (R)-2,3-Dihydroxy-3-methylpentanoate. (R)-2,3-Dihydroxy-3-methylpentanoate + NADP+ <=> (R)-3-Hydroxy-3-methyl-2-oxopentanoate + NADPH + H+ (R05068, EC 1.1.1.86). Catalysed by ketol-acid reductoisomerase: ASL14_04115.
(9) (R)-2,3-Dihydroxy-3-methylpentanoate => (S)-3-Methyl-2-oxopentanoic acid. (R)-2,3-Dihydroxy-3-methylpentanoate <=> (S)-3-Methyl-2-oxopentanoic acid + H2O (R05070, EC 4.2.1.9). Catalysed by dihydroxy-acid dehydratase: ASL14_19415.
(10) (S)-3-Methyl-2-oxopentanoic acid => L-Isoleucine. L-Isoleucine + 2-Oxoglutarate <=> (S)-3-Methyl-2-oxopentanoic acid + L-Glutamate (R02199, EC 2.6.1.42). Catalysed by branched-chain amino acid aminotransferase: ASL14_18560.

[Leucine biosynthesis, 2-oxoisovalerate => 2-oxoisocaproate (module M00432, complete in this genome)]
(1) 3-Methyl-2-oxobutanoic acid + Acetyl-CoA => alpha-Isopropylmalate. alpha-Isopropylmalate + CoA <=> Acetyl-CoA + 3-Methyl-2-oxobutanoic acid + H2O (R01213, EC 2.3.3.13). Catalysed by 2-isopropylmalate synthase: ASL14_02340, ASL14_04110.
(2) alpha-Isopropylmalate <=> (2R,3S)-3-Isopropylmalate. alpha-Isopropylmalate <=> 2-Isopropylmaleate + H2O (R03968, EC 4.2.1.33). Catalysed by 3-isopropylmalate/(R)-2-methylmalate dehydratase large subunit: ASL14_23755; 3-isopropylmalate/(R)-2-methylmalate dehydratase small subunit: ASL14_23760. Then: (2R,3S)-3-Isopropylmalate <=> 2-Isopropylmaleate + H2O (R04001, EC 4.2.1.33). Catalysed by 3-isopropylmalate/(R)-2-methylmalate dehydratase large subunit: ASL14_23755; 3-isopropylmalate/(R)-2-methylmalate dehydratase small subunit: ASL14_23760.
(3) (2R,3S)-3-Isopropylmalate => 4-Methyl-2-oxopentanoate. (2R,3S)-3-Isopropylmalate + NAD+ <=> (2S)-2-Isopropyl-3-oxosuccinate + NADH + H+ (R04426, EC 1.1.1.85). Catalysed by 3-isopropylmalate dehydrogenase: ASL14_04105. Then: 4-Methyl-2-oxopentanoate + CO2 <=> (2S)-2-Isopropyl-3-oxosuccinate (R01652). Non-enzymatic.

[Isoleucine biosynthesis, pyruvate => 2-oxobutanoate (module M00535, partly present)]
(1) Pyruvate => (R)-2-Methylmalate. Reaction R07399. No gene is listed for this step.
(2) (R)-2-Methylmalate => 2-Methylmaleate. (R)-2-Methylmalate <=> 2-Methylmaleate + H2O (R03896, EC 4.2.1.35). Catalysed by 3-isopropylmalate/(R)-2-methylmalate dehydratase large subunit: ASL14_23755; 3-isopropylmalate/(R)-2-methylmalate dehydratase small subunit: ASL14_23760.
(3) 2-Methylmaleate => D-erythro-3-Methylmalate. 2-Methylmaleate + H2O <=> D-erythro-3-Methylmalate (R03898, EC 4.2.1.35). Catalysed by 3-isopropylmalate/(R)-2-methylmalate dehydratase large subunit: ASL14_23755; 3-isopropylmalate/(R)-2-methylmalate dehydratase small subunit: ASL14_23760.
(4) D-erythro-3-Methylmalate => 2-Oxobutanoate. 2-Oxobutanoate + CO2 + NADH + H+ <=> D-erythro-3-Methylmalate + NAD+ (R00994, EC 1.1.1.85). Catalysed by 3-isopropylmalate dehydrogenase: ASL14_04105.

[Further reactions]
L-Threonine => 2-Oxobutanoate. L-Threonine <=> 2-Oxobutanoate + Ammonia (R00996, EC 4.3.1.19). Catalysed by threonine dehydratase: ASL14_07775.
L-Leucine <=> 4-Methyl-2-oxopentanoate. L-Leucine + 2-Oxoglutarate <=> 4-Methyl-2-oxopentanoate + L-Glutamate (R01090, EC 2.6.1.42). Catalysed by branched-chain amino acid aminotransferase: ASL14_18560.

[Modules complete in this genome]
Valine/isoleucine biosynthesis, pyruvate => valine / 2-oxobutanoate => isoleucine (M00019)
Isoleucine biosynthesis, threonine => 2-oxobutanoate => isoleucine (M00570)
Leucine biosynthesis, 2-oxoisovalerate => 2-oxoisocaproate (M00432)
